AGORA2 Enterococcus faecium UAA1280: Purine catabolism
Organism: Enterococcus faecium UAA1280
7 reactions and 6 genes.

reaction | equation | compartment | EC | gene rule | PMID
5aizc decarboxylase | 5-amino-1-(5-phospho-D-ribosyl)imidazole-4-carboxylate + H+ => 5-amino-1-(5-phospho-D-ribosyl)imidazole + CO2 | cytosol | 4.1.1.21 | (UA3_RS08375 and UA3_RS08380) or UA3_RS08375 or UA3_RS08380 | -
Purine-Nucleoside Phosphorylase (Deoxyadenosine) | 2-deoxyadenosine + phosphate <=> 2-Deoxy-D-ribose 1-phosphate + Adenine | cytosol | 2.4.2.1 | UA3_RS00365 or UA3_RS00360 | -
Purine-Nucleoside Phosphorylase (Deoxyguanosine) | Deoxyguanosine + phosphate <=> 2-Deoxy-D-ribose 1-phosphate + Guanine | cytosol | 2.4.2.1, 2.4.2.4 | UA3_RS00365 or UA3_RS00360 | -
Purine-Nucleoside Phosphorylase (Deoxyinosine) | Deoxyinosine + phosphate <=> 2-Deoxy-D-ribose 1-phosphate + Hypoxanthine | cytosol | 2.4.2.1, 2.4.2.4 | UA3_RS00360 or UA3_RS00365 | -
Purine-Nucleoside Phosphorylase (Inosine) | Inosine + phosphate <=> Hypoxanthine + alpha-D-Ribose 1-phosphate | cytosol | 2.4.2.1, 2.4.2.15 | UA3_RS00365 or UA3_RS00360 | -
Purine-Nucleoside Phosphorylase (Guanosine) | Guanosine + phosphate <=> Guanine + alpha-D-Ribose 1-phosphate | cytosol | 2.4.2.1, 2.4.2.15 | UA3_RS00360 or UA3_RS00365 | -
xanthine phosphoribosyltransferase | 5-Phospho-alpha-D-ribose 1-diphosphate + Xanthine => Diphosphate + Xanthosine 5-phosphate | cytosol | 2.4.2.22, 2.4.2.8 | UA3_RS14980 or UA3_RS08390 | -